Folate biosynthesis in Escherichia coli (metagenomic species pangenome msp_0005)
Subsystem of Gut microbiome atlas model msp_0005, a genome-scale metabolic model of Escherichia coli (metagenomic species pangenome msp_0005). It holds 17 reactions.
The model file names no subsystems; reactions are grouped by the subsystem or pathway that their identifiers have in BiGG, VMH, KEGG or MetaCyc, so a group may be only a fragment of its pathway.

1. GTP 7,8-8,9-dihydrolase (rxn00302), EC 3.5.4.16
   H2O + GTP → Formamidopyrimidine nucleoside triphosphate  (cytosol)

2. Formamidopyrimidine nucleoside triphosphate 7,8-8,9-dihydrolase (rxn03419), EC 3.5.4.16
   H2O + Formamidopyrimidine nucleoside triphosphate ⇌ Formate + H+ + 2,5-Diaminopyrimidine nucleoside triphosphate  (cytosol)

3. GTP 7,8-8,9-dihydrolase (rxn03421), EC 3.5.4.16, 6.-.-.-
   2,5-Diaminopyrimidine nucleoside triphosphate ⇌ 2,5-Diamino-6-(5'-triphosphoryl-3',4'-trihydroxy-2'-oxopentyl)- amino-4-oxopyrimidine  (cytosol)

4. 2-Amino-4-hydroxy-6-(erythro-1,2,3-trihydroxypropyl) (rxn03174), EC 3.5.4.16
   2,5-Diamino-6-(5'-triphosphoryl-3',4'-trihydroxy-2'-oxopentyl)- amino-4-oxopyrimidine → H2O + 7,8-Dihydroneopterin 3'-triphosphate  (cytosol)

5. 2-Amino-4-hydroxy-6-(erythro-1,2,3-trihydroxypropyl) (rxn02986), EC 4.2.3.12
   7,8-Dihydroneopterin 3'-triphosphate ⇌ H+ + Triphosphate + 6-Pyruvoyltetrahydropterin  (cytosol)

6. 2-Amino-4-hydroxy-6-(erythro-1,2,3-trihydroxypropyl) (rxn03167), EC 3.1.3.1
   3 H2O + 7,8-Dihydroneopterin 3'-triphosphate → 3 Phosphate + 3 H+ + Dihydroneopterin  (cytosol)

7. 2-Amino-4-hydroxy-6-(D-erythro-1,2,3-trihydroxypropyl)-7,8- (rxn02504), EC 4.1.2.25
   Dihydroneopterin ⇌ Glycolaldehyde + 6-hydroxymethyl dihydropterin  (cytosol)

8. 2-Amino-4-hydroxy-6-hydroxymethyl-7,8-dihydropteridine:4- (rxn02200), EC 2.5.1.15
   ABEE + 6-hydroxymethyl dihydropterin → H2O + Dihydropteroate  (cytosol)

9. 7,8-dihydropteroate:L-glutamate ligase (ADP-forming) (rxn01603), EC 6.3.2.12, 6.3.2.17
   ATP + L-Glutamate + Dihydropteroate → ADP + Phosphate + H+ + Dihydrofolate  (cytosol)

10. ATP:2-amino-4-hydroxy-6-hydroxymethyl-7,8-dihydropteridine (rxn02503), EC 2.7.6.3
   ATP + 6-hydroxymethyl dihydropterin → AMP + 2-Amino-4-hydroxy-6-hydroxymethyl-7-8-dihydropteridinediphosphate  (cytosol)

11. 2-Amino-4-hydroxy-6-hydroxymethyl-7,8-dihydropteridine- (rxn02201), EC 2.5.1.15
   ABEE + 2-Amino-4-hydroxy-6-hydroxymethyl-7-8-dihydropteridinediphosphate → PPi + Dihydropteroate  (cytosol)

12. Dihydroneopterin triphosphate pyrophosphatase (rxn03173), EC 3.6.1.-
   H2O + 7,8-Dihydroneopterin 3'-triphosphate → PPi + Dihydroneopterin phosphate  (cytosol)

13. chorismate:L-glutamine aminotransferase (rxn01257), EC 2.6.1.85
   L-Glutamine + Chorismate → L-Glutamate + ADC  (cytosol)

14. Tetrahydrofolate:L-glutamate gamma-ligase (ADP-forming) (rxn00689), EC 6.3.2.17
   ATP + L-Glutamate + Tetrahydrofolate → ADP + Phosphate + H+ + THF-L-glutamate  (cytosol)

15. 4-amino-4-deoxychorismate pyruvate-lyase (rxn03841), EC 4.1.3.38
   ADC → Pyruvate + H+ + ABEE  (cytosol)

16. NADH:6,7-dihydropteridine oxidoreductase (rxn01313), EC 1.5.1.34
   NADH + H+ + Dihydrobiopterin → NAD + Tetrahydrobiopterin  (cytosol)

17. NADPH:6,7-dihydropteridine oxidoreductase (rxn01314), EC 1.5.1.34
   NADPH + H+ + Dihydrobiopterin → NADP + Tetrahydrobiopterin  (cytosol)